ubiquinol-10 biosynthesis (prokaryotic) in an organism or community that the file does not name
Subsystem of output_orthofinder_from_HS (PaulineGHG/aucomana), a genome-scale metabolic model of an organism or community that the file does not name. It holds 3 reactions and 3 genes.

- all-trans-decaprenyl diphosphate + 4-Hydroxybenzoate => 4-hydroxy-3-decaprenylbenzoate + diphosphate in the cytosol. 4-hydroxybenzoate polyprenyl transferase, encoded by LF82_2346.
- 2-decaprenylphenol + dioxygen + NADPH + H+ => 3-(all-trans-decaprenyl)benzene-1,2-diol + H2O + NADP+ in the cytosol. 2-polyprenylphenol 6-hydroxylase, encoded by LF82_2347.
- S-adenosyl-L-methionine + 3-demethylubiquinol-10 => H+ + ubiquinol-10 + S-adenosyl-L-homocysteine in the cytosol. 3-demethylubiquinone-9 3-O-methyltransferase, encoded by LF82_2352.

Genes: LF82_2346, LF82_2347, LF82_2352